One subsystem of BiGGr 562_14013, a genome-scale metabolic model of Escherichia coli (genome 562.14013): 7 reactions and 10 genes.
The model file names no subsystems; reactions are grouped by the subsystem or pathway that their identifiers have in BiGG, VMH, KEGG or MetaCyc, so a group may be only a fragment of its pathway.

1. Isocitrate lyase, EC 4.1.3.1
   isocitrate(3-) => glyoxylate + succinate(2-)  (cytosol)
   Genes: OPABBGCH_04245

2. malate synthase, EC 2.3.3.9
   acetyl-CoA(4-) + glyoxylate + H2O => coenzyme A(4-) + hydron + (S)-malate(2-)  (cytosol)
   Genes: OPABBGCH_04246 or OPABBGCH_00576

3. malic enzyme (NAD), EC 1.1.1.38, 1.1.1.39
   (S)-malate(2-) + NAD(1-) => CO2 + NADH(2-) + pyruvate  (cytosol)
   Genes: OPABBGCH_02182

4. malic enzyme (NADP), EC 1.1.1.40
   (S)-malate(2-) + NADP(3-) => CO2 + NADPH(4-) + pyruvate  (cytosol)
   Genes: OPABBGCH_01153

5. inorganic triphosphatase, EC 3.6.1.25
   H2O + triphosphate(4-) => hydron + phosphate + diphosphate(3-)  (cytosol)
   Genes: OPABBGCH_01112 or OPABBGCH_00840 or OPABBGCH_00485

6. phosphoenolpyruvate carboxykinase, EC 4.1.1.49
   ATP(4-) + oxaloacetate(2-) => ADP(3-) + CO2 + phosphonatoenolpyruvate  (cytosol)
   Genes: OPABBGCH_00117

7. phosphoenolpyruvate carboxylase, EC 4.1.1.31
   CO2 + H2O + phosphonatoenolpyruvate => hydron + oxaloacetate(2-) + phosphate  (cytosol)
   Genes: OPABBGCH_04304

Genes: OPABBGCH_00117, OPABBGCH_02182, OPABBGCH_04245, OPABBGCH_04304, OPABBGCH_04246, OPABBGCH_00576, OPABBGCH_01153, OPABBGCH_01112, OPABBGCH_00840, OPABBGCH_00485

Subsystem: Anaplerotic Reactions